A KEGG organism pathway
Organism: Candidatus Pantoea carbekii (Prokaryotes > Bacteria > Enterobacteria > Pantoea)
Derived from the reference map by orthology, which does not show that the pathway is active here.

Reactions
* sn-Glycerol 3-phosphate => 1-Acyl-sn-glycerol 3-phosphate. sn-Glycerol 3-phosphate + Acyl-CoA <=> 1-Acyl-sn-glycerol 3-phosphate + CoA (R00851, EC 2.3.1.15). Catalysed by glycerol-3-phosphate O-acyltransferase: plsB (HHS_01280).
* 1-Acyl-sn-glycerol 3-phosphate => Phosphatidate. Phosphatidate + CoA <=> 1-Acyl-sn-glycerol 3-phosphate + Acyl-CoA (R02241, EC 2.3.1.51). Catalysed by 1-acyl-sn-glycerol-3-phosphate acyltransferase: HHS_03090.
* Acyl-[acyl-carrier protein] => Acyl phosphate. Acyl-[acyl-carrier protein] + Orthophosphate <=> Acyl phosphate + Acyl-carrier protein (R12240, EC 2.3.1.274). Catalysed by phosphate acyltransferase: HHS_06910.

Name of this pathway: Glycerolipid metabolism - Candidatus Pantoea carbekii
KEGG pathway hhs00561
Class: Metabolism > Lipid metabolism
